AGORA2 Campylobacter jejuni subsp jejuni P110B: Terpenoid backbone biosynthesis
Organism: Campylobacter jejuni subsp jejuni P110B
15 reactions and 10 genes.

- Glyceraldehyde 3-phosphate + H+ + Pyruvate → CO2 + 1-deoxy-D-xylulose 5-phosphate in the cytosol. 1-deoxy-D-xylulose 5-phosphate synthase (EC 4.1.3.37), encoded by 885273.3.1399.peg. MetaNetX MNXR55306.
- 1-deoxy-D-xylulose 5-phosphate + H+ + NADPH ⇌ 2-C-methyl-D-erythritol 4-phosphate + NADP+ in the cytosol. 1-deoxy-D-xylulose reductoisomerase, reversible (EC 1.1.1.267), encoded by CJJP110B_RS0103760 or WP_002884178.1. MetaNetX MNXR1818.
- 2-C-methyl-D-erythritol 4-phosphate + CTP + H+ → 4-(cytidine 5-diphospho)-2-C-methyl-D-erythritol + Diphosphate in the cytosol. 2-C-methyl-D-erythritol 4-phosphate cytidylyltransferase (EC 2.7.7.60), encoded by CJJP110B_RS0100220. MetaNetX MNXR69431.
- 4-(cytidine 5-diphospho)-2-C-methyl-D-erythritol + ATP → 2-phospho-4-(cytidine 5-diphospho)-2-C-methyl-D-erythritol + ADP + H+ in the cytosol. 4-(cytidine 5-diphospho)-2-C-methyl-D-erythritol kinase (EC 2.7.1.148), encoded by CJJP110B_RS0103555. MetaNetX MNXR1102.
- 2-phospho-4-(cytidine 5-diphospho)-2-C-methyl-D-erythritol → 2-C-methyl-D-erythritol 2,4-cyclodiphosphate + CMP in the cytosol. 2-C-methyl-D-erythritol 2,4-cyclodiphosphate synthase (EC 4.6.1.12), encoded by CJJP110B_RS0100220. MetaNetX MNXR3474.
- 2-C-methyl-D-erythritol 2,4-cyclodiphosphate + NADH → 1-hydroxy-2-methyl-2-(E)-butenyl 4-diphosphate + H2O + NAD+ in the cytosol. 2C-methyl-D-erythritol 2,4 cyclodiphosphate dehydratase (EC 1.17.7.1), encoded by CJJP110B_RS0106195. MetaNetX MNXR55700.
- 1-hydroxy-2-methyl-2-(E)-butenyl 4-diphosphate + H+ + NADH → Dimethylallyl diphosphate + H2O + NAD+ in the cytosol. 1-hydroxy-2-methyl-2-(E)-butenyl 4-diphosphate reductase (dmpp) (EC 1.17.1.2), encoded by WP_002857098.1 or CJJP110B_RS0102490. MetaNetX MNXR68731.
- 1-hydroxy-2-methyl-2-(E)-butenyl 4-diphosphate + H+ + NADPH ⇌ Dimethylallyl diphosphate + H2O + NADP+ in the cytosol. 4-hydroxy-3-methylbut-2-enyl diphosphate reductase (NADP), reversible (EC 1.17.1.2), encoded by CJJP110B_RS0102490 or WP_002857098.1. MetaNetX MNXR71767.
- Dimethylallyl diphosphate + Leachianone G ⇌ Diphosphate + Sophoraflavanone G in the cytosol. dimethylallyl-diphosphate:leachianone-G 2-dimethylallyltransferase, encoded by CJJP110B_RS0108395.
- 1-hydroxy-2-methyl-2-(E)-butenyl 4-diphosphate + H+ + NADH → H2O + Isopentenyl diphosphate + NAD+ in the cytosol. 1-hydroxy-2-methyl-2-(E)-butenyl 4-diphosphate reductase (ipdp) (EC 1.17.1.2), encoded by CJJP110B_RS0102490 or WP_002857098.1. MetaNetX MNXR55660.
- all-trans-Heptaprenyl diphosphate + Isopentenyl diphosphate → all-trans-Octaprenyl diphosphate + Diphosphate in the cytosol. all-trans-Heptaprenyltransferase (EC 2.5.1.90), no gene assigned. MetaNetX MNXR74518.
- all-trans-Hexaprenyl diphosphate + Isopentenyl diphosphate → all-trans-Heptaprenyl diphosphate + Diphosphate in the cytosol. trans-hexaprenyltranstransferase (EC 2.5.1.30), no gene assigned. MetaNetX MNXR69238.
- Farnesyl diphosphate + 3 Isopentenyl diphosphate → all-trans-Hexaprenyl diphosphate + 3 Diphosphate in the cytosol. Hexaprenyl-pyrophosphate-synthase (EC 2.5.1.83), no gene assigned. MetaNetX MNXR57406.
- 1-hydroxy-2-methyl-2-(E)-butenyl 4-diphosphate + H+ + NADPH → H2O + Isopentenyl diphosphate + NADP+ in the cytosol. isopentenyl-diphosphateNAD(P)+ oxidoreductase (EC 1.17.1.2), encoded by CJJP110B_RS0102490 or WP_002857098.1. MetaNetX MNXR57060.
- H2O + O2 + Prenyl-L-cysteine → L-cysteine + Hydrogen peroxide + Prenal in the cytosol. S-prenyl-L-cysteine:oxygen oxidoreductase, encoded by WP_002852283.1.

Genes: CJJP110B_RS0103555, WP_002857098.1, CJJP110B_RS0102490, CJJP110B_RS0103760, WP_002884178.1, 885273.3.1399.peg, CJJP110B_RS0108395, CJJP110B_RS0106195, CJJP110B_RS0100220, WP_002852283.1